Phenylalanine metabolism in an organism or community that the file does not name
Subsystem of bin25.mdl (vicru93/Community-scale-metabolic-modelling-in-AD), a genome-scale metabolic model of an organism or community that the file does not name. It holds 5 reactions and 14 genes.
The model file names no subsystems; reactions are grouped by the subsystem or pathway that their identifiers have in BiGG, VMH, KEGG or MetaCyc, so a group may be only a fragment of its pathway.

- NAD + CoA + Acetaldehyde ⇌ NADH + Acetyl-CoA + H+ in the cytosol. acetaldehyde:NAD+ oxidoreductase (CoA-acetylating) (EC 1.2.1.10), encoded by bin25_SPAdes_re-assembly_contigs.fa_assembly.RAST.CDS.1513_mRNA and bin25_SPAdes_re-assembly_contigs.fa_assembly.RAST.CDS.541_mRNA and bin25_SPAdes_re-assembly_contigs.fa_assembly.RAST.CDS.541 and bin25_SPAdes_re-assembly_contigs.fa_assembly.RAST.CDS.1513.
- H2O + 2-Hydroxy-6-oxonona-2,4-diene-1,9-dioate → Succinate + H+ + Oxopent-4-enoate in the cytosol. 2-Hydroxy-6-oxonona-2,4-diene-1,9-dioate succinylhydrolase (EC 3.7.1.14, 3.7.1.-), encoded by bin25_SPAdes_re-assembly_contigs.fa_assembly.RAST.CDS.1181.
- H2O + 2-Hydroxy-6-ketononatrienedioate → H+ + Fumarate + Oxopent-4-enoate in the cytosol. 2-hydroxy-6-ketononotrienedioate hydrolase (EC 3.7.1.14, 3.7.1.-), encoded by bin25_SPAdes_re-assembly_contigs.fa_assembly.RAST.CDS.1181.
- NAD + 4 H+ + (3S)-3-Hydroxyadipyl-CoA ⇌ NADH + 3-Oxoadipyl-CoA in the cytosol. (S)-3-hydroxyacyl-CoA:NAD+ oxidoreductase (EC 1.1.1.157, 1.1.1.35), encoded by bin25_SPAdes_re-assembly_contigs.fa_assembly.RAST.CDS.53 and bin25_SPAdes_re-assembly_contigs.fa_assembly.RAST.CDS.1007_mRNA and bin25_SPAdes_re-assembly_contigs.fa_assembly.RAST.CDS.1117 and bin25_SPAdes_re-assembly_contigs.fa_assembly.RAST.CDS.2299 and bin25_SPAdes_re-assembly_contigs.fa_assembly.RAST.CDS.1007.
- 2-Oxoglutarate + L-Phenylalanine ⇌ L-Glutamate + Phenylpyruvate in the cytosol. L-Phenylalanine:2-oxoglutarate aminotransferase (EC 2.6.1.58, 2.6.1.57, 2.6.1.1, 2.6.1.9, 2.6.1.5), encoded by (bin25_SPAdes_re-assembly_contigs.fa_assembly.RAST.CDS.1780 and bin25_SPAdes_re-assembly_contigs.fa_assembly.RAST.CDS.1130 and bin25_SPAdes_re-assembly_contigs.fa_assembly.RAST.CDS.1130_mRNA) or bin25_SPAdes_re-assembly_contigs.fa_assembly.RAST.CDS.1780 or bin25_SPAdes_re-assembly_contigs.fa_assembly.RAST.CDS.1137 or bin25_SPAdes_re-assembly_contigs.fa_assembly.RAST.CDS.1137.

Genes: bin25_SPAdes_re-assembly_contigs.fa_assembly.RAST.CDS.1513_mRNA, bin25_SPAdes_re-assembly_contigs.fa_assembly.RAST.CDS.541_mRNA, bin25_SPAdes_re-assembly_contigs.fa_assembly.RAST.CDS.541, bin25_SPAdes_re-assembly_contigs.fa_assembly.RAST.CDS.1513, bin25_SPAdes_re-assembly_contigs.fa_assembly.RAST.CDS.1181, bin25_SPAdes_re-assembly_contigs.fa_assembly.RAST.CDS.53, bin25_SPAdes_re-assembly_contigs.fa_assembly.RAST.CDS.1007_mRNA, bin25_SPAdes_re-assembly_contigs.fa_assembly.RAST.CDS.1117, bin25_SPAdes_re-assembly_contigs.fa_assembly.RAST.CDS.2299, bin25_SPAdes_re-assembly_contigs.fa_assembly.RAST.CDS.1007, bin25_SPAdes_re-assembly_contigs.fa_assembly.RAST.CDS.1780, bin25_SPAdes_re-assembly_contigs.fa_assembly.RAST.CDS.1130, bin25_SPAdes_re-assembly_contigs.fa_assembly.RAST.CDS.1130_mRNA, bin25_SPAdes_re-assembly_contigs.fa_assembly.RAST.CDS.1137